Pentose and glucuronate interconversions - Campylobacter fetus subsp. venerealis 97/608
KEGG pathway cfx00040
Organism: Campylobacter fetus subsp. venerealis 97/608 (Prokaryotes > Bacteria > Campylobacterota > Campylobacter)
Genes are placed on KEGG's reference pathway by orthology. The organism may not use every step.
Class: Metabolism > Carbohydrate metabolism

[Reactions]
* UDP-glucose <=> UDP-glucuronate. UDP-glucose + H2O + 2 NAD+ <=> UDP-glucuronate + 2 NADH + 2 H+ (R00286, EC 1.1.1.22). Catalysed by UDPglucose 6-dehydrogenase: ugd (CFV97608_1526).
* D-Glucose 1-phosphate => UDP-glucose. UTP + D-Glucose 1-phosphate <=> Diphosphate + UDP-glucose (R00289, EC 2.7.7.9). Catalysed by UTP--glucose-1-phosphate uridylyltransferase: galU (CFV97608_0078).
* D-Altronate => 2-Dehydro-3-deoxy-D-gluconate. D-Altronate <=> 2-Dehydro-3-deoxy-D-gluconate + H2O (R01540, EC 4.2.1.7). Catalysed by altronate dehydratase large subunit: uxaA (CFV97608_1118).
* 2-Dehydro-3-deoxy-D-xylonate <=> Pyruvate. 2-Dehydro-3-deoxy-D-xylonate <=> Pyruvate + Glycolaldehyde (R01782, EC 4.1.2.28). Catalysed by 2-dehydro-3-deoxy-D-pentonate aldolase: dapA2 (CFV97608_1117).
* D-Ribulose 5-phosphate <=> D-Xylulose 5-phosphate (R01529, EC 5.1.3.1). Catalysed by ribulose-phosphate 3-epimerase: rpe (CFV97608_0926).
